1-Acyl-sn-glycero-3-phosphoethanolamine (N-C16:0) metabolism (SMP0683285)

Organism: Actinobacillus succinogenes
Category: Metabolite Pathway / Metabolic
Propagated by homology from SMP0653487

Description
The metabolism of 1-Acyl-sn-glycero-3-phosphoethanolamine compounds represents a tightly coordinated sequence of biosynthetic and degradative processes that connect lipid metabolism with central carbon pathways such as glycolysis. The pathway typically begins with the formation of glycerol 3-phosphate, generated through the NADPH-dependent reduction of dihydroxyacetone phosphate (DHAP) by glycerol-3-phosphate dehydrogenase, linking the lipid pathway to glycolytic intermediates. This glycerol 3-phosphate then serves as a foundational scaffold for phospholipid biosynthesis. In the first acylation step, glycerol-3-phosphate acyltransferase transfers an acyl group from a corresponding acyl-CoA (such as lauroyl-, myristoyl-, or palmitoyl-CoA) to the sn-1 position, producing a lysophosphatidic acid (LysoPA) species. A second acyl chain, typically unsaturated, is added at the sn-2 position by 1-acylglycerol-3-phosphate O-acyltransferase, forming a fully acylated phosphatidic acid (PA). This PA is then activated by CDP-diglyceride synthetase using cytidine triphosphate (CTP) to yield CDP-diacylglycerol (CDP-DG), a key intermediate in the biosynthesis of phospholipids. Through the action of phosphatidylserine synthase, L-serine is incorporated to form phosphatidylserine (PS), which is subsequently decarboxylated by phosphatidylserine decarboxylase to produce phosphatidylethanolamine (PE). This PE can then undergo N-acylation of its ethanolamine headgroup, catalyzed by phospholipase A1, which transfers an additional acyl group (often saturated) from an acyl-CoA to form 1-Acyl-sn-glycero-3-phosphoethanolamine (N-acyl-PE). At this point, the N-acyl-PE molecule may function as a membrane-associated signaling or structural lipid. However, it can also be routed back into central metabolism. Glycerophosphoryl diester phosphodiesterase hydrolyzes the compound to yield 1-acyl-sn-glycerol 3-phosphate, ethanolamine, and a proton. The liberated ethanolamine is further catabolized by ethanolamine ammonia-lyase, which converts it into acetaldehyde and ammonia. Acetaldehyde is then oxidized by acetaldehyde dehydrogenase in the presence of NAD⁺ and Coenzyme A to form acetyl-CoA, a core metabolic intermediate that feeds directly into the TCA cycle or glycolysis via the acetyl-CoA.